One subsystem of KBase model GCF_000253275.1, a genome-scale metabolic model of Flavobacterium branchiophilum FL-15: 6 reactions and 6 genes.
The model file names no subsystems; reactions are grouped by the subsystem or pathway that their identifiers have in BiGG, VMH, KEGG or MetaCyc, so a group may be only a fragment of its pathway.

- D-fructose-1-phosphate ⇌ Glycerone-phosphate + D-Glyceraldehyde in the cytosol. D-Fructose 1-phosphate D-glyceraldehyde-3-phosphate-lyase (EC 4.1.2.13), encoded by FBFL15_RS02780.
- NADP + GDP-L-fucose ⇌ NADPH + H+ + GDP-4-dehydro-D-rhamnose in the cytosol. GDP-L-fucose:NADP+ 4-oxidoreductase (3,5-epimerizing) (EC 1.1.1.271), encoded by FBFL15_RS15370.
- NAD + Sorbitol ⇌ NADH + H+ + D-Fructose in the cytosol. D-Glucitol:NAD+ 2-oxidoreductase (EC 1.1.1.124, 1.1.1.138, 1.1.1.14), encoded by FBFL15_RS07255.
- D-mannose-6-phosphate ⇌ D-Mannose1-phosphate in the cytosol. D-Mannose 6-phosphate 1,6-phosphomutase (EC 5.4.2.8), encoded by FBFL15_RS04105.
- GDP + D-Mannose1-phosphate ⇌ Phosphate + GDP-mannose in the cytosol. GDP:D-mannose-1-phosphate guanylyltransferase (EC 2.7.7.22), encoded by FBFL15_RS02935.
- GDP-mannose → H2O + GDP-4-dehydro-D-rhamnose in the cytosol. GDP-mannose 4,6-hydro-lyase (GDP-4-dehydro-6-deoxy-D-mannose-forming) (EC 4.2.1.47), encoded by FBFL15_RS15375.

Genes: FBFL15_RS15375, FBFL15_RS02780, FBFL15_RS02935, FBFL15_RS15370, FBFL15_RS07255, FBFL15_RS04105

Subsystem: Fructose and mannose metabolism